One subsystem of C_difficile_630 (cumbof/muODE), a genome-scale metabolic model of an organism or community that the file does not name: 9 reactions and 6 genes.

- NAD + CoA + 3-Oxopropanoate → CO2 + NADH + Acetyl-CoA in the cytosol. 3-Oxopropanoate:NAD+ oxidoreductase (decarboxylating, CoA-acetylating) (EC 1.2.1.18), encoded by NC_009089_1_594.
- NADP + CoA + 3-Oxopropanoate → CO2 + NADPH + Acetyl-CoA in the cytosol. 3-Oxopropanoate:NADP+ oxidoreductase (decarboxylating, CoA-acetylating) (EC 1.2.1.18), encoded by NC_009089_1_594.
- NADP + CoA + 3-Oxopropanoate ⇌ H+ + NADPH + Malonyl-CoA in the cytosol. 3-oxopropanoate:NADP+ oxidoreductase (CoA-malonylating) (EC 1.2.1.18), encoded by NC_009089_1_594.
- 3-Hydroxypropanoyl-CoA ⇌ H2O + Acrylyl-CoA in the cytosol. 3-Hydroxypropionyl-CoA hydro-lyase (EC 4.2.1.116), encoded by NC_009089_1_1083 or NC_009089_1_816.
- H+ + O2 + strcoa → H2O2 + (2E)-Octadecenoyl-CoA in the cytosol. acyl-CoA oxidase (octadecanoyl-CoA), peroxisomal (EC 1.3.3.6), encoded by NC_009089_1_1080 or NC_009089_1_2202 or NC_009089_1_819.
- O2 + Palmitoyl-CoA → H2O2 + (2E)-Hexadecenoyl-CoA in the cytosol. acyl-CoA oxidase (hexadecanoyl-CoA), peroxisomal (EC 1.3.3.6), encoded by NC_009089_1_1080 or NC_009089_1_2202 or NC_009089_1_819.
- O2 + Myristoyl-CoA → H2O2 + (2E)-Tetradecenoyl-CoA in the cytosol. acyl-CoA oxidase (EC 1.3.3.6), encoded by NC_009089_1_1080 or NC_009089_1_2202 or NC_009089_1_819.
- O2 + Lauroyl-CoA → H2O2 + (2E)-Dodecenoyl-CoA in the cytosol. acyl-CoA oxidase (dodecanoyl-CoA), peroxisomal (EC 1.3.3.6), encoded by NC_009089_1_1080 or NC_009089_1_2202 or NC_009089_1_819.
- O2 + Decanoyl-CoA → H2O2 + (2E)-Decenoyl-CoA in the cytosol. acyl-CoA oxidase (decanoyl-CoA), peroxisomal (EC 1.3.3.6), encoded by NC_009089_1_1080 or NC_009089_1_2202 or NC_009089_1_819.

Genes: NC_009089_1_594, NC_009089_1_1083, NC_009089_1_816, NC_009089_1_1080, NC_009089_1_2202, NC_009089_1_819

Subsystem: propanoyl-CoA degradation II